YL2 (AGStecher/OMM12-Resource): inosine-5'-phosphate biosynthesis II
Organism: Bifidobacterium animalis
5 reactions and 3 genes.

1. N6-(1,2-dicarboxyethyl)AMP AMP-lyase (fumarate-forming), EC 4.3.2.2
   Adenylosuccinate <=> AMP + Fumarate  (cytosol)
   Genes: QQQ90317_1
   KEGG R01083; MetaNetX MNXR95493

2. 1-(5'-Phosphoribosyl)-5-amino-4-(N-succinocarboxamide)-imidazole AMP-lyase, EC 4.3.2.2
   SAICAR <=> H+ + Fumarate + AICAR  (cytosol)
   Genes: QQQ90317_1
   MetaNetX MNXR95494

3. 10-Formyltetrahydrofolate:5'-phosphoribosyl-5-amino-4-imidazolecarboxamide formyltransferase, EC 2.1.2.3
   10-Formyltetrahydrofolate + AICAR <=> Tetrahydrofolate + FAICAR  (cytosol)
   Genes: QQQ90182_1
   KEGG R04560; MetaNetX MNXR95639

4. IMP 1,2-hydrolase (decyclizing), EC 3.5.4.10
   H2O + IMP <=> FAICAR  (cytosol)
   Genes: QQQ90182_1
   KEGG R01127; MetaNetX MNXR100783

5. 1-(5-Phosphoribosyl)-5-amino-4-carboxyimidazole:L-aspartate ligase (ADP-forming), EC 6.3.2.6
   ATP + L-Aspartate + 5'-Phosphoribosyl-4-carboxy-5-aminoimidazole => H+ + ADP + Phosphate + SAICAR  (cytosol)
   Genes: QQQ90346_1
   MetaNetX MNXR103158

Genes: QQQ90317_1, QQQ90182_1, QQQ90346_1